Reactions with no subsystem in an organism or community that the file does not name (part 113 of 167)
Subsystem of consensus_com (YunliEricHsieh/IMIC), a genome-scale metabolic model of an organism or community that the file does not name. It holds 47517 reactions and 12005 genes.

- MNXM26 + MNXM3159 => MNXM1 + MNXM1104266 + MNXM733230 in the cytosol_10. MNXR116529_c10_r, encoded by HLX51_02285 or HLX51_03970 or HLX51_04390 or HLX51_05120 or HLX51_05640 or HLX51_07650 or HLX51_08970 or HLX51_09130 or HLX51_10095 or HLX51_13265 or HLX51_13760 or HLX51_13905.
- MNXM1104266 + MNXM1104435 => MNXM727276 + MNXM1103776 in the cytosol_10. MNXR190503_c10, encoded by HLX51_01105 and HLX51_03200 or HLX51_03985 or HLX51_11945 or HLX51_13790 or HLX51_14530.
- MNXM727276 + MNXM1103776 => MNXM1104266 + MNXM164739 in the cytosol_10. MNXR95202_c10_r, no gene assigned.
- MNXM1104266 + MNXM738259 => MNXM1106093 + MNXM96075 in the cytosol_10. MNXR152741_c10, encoded by HLX51_04185 or HLX51_11205.
- MNXM1 + MNXM738702 + MNXM1106093 => MNXM5 + MNXM727276 + MNXM244 in the cytosol_10. MNXR106663_c10_r, encoded by HLX51_04020 or HLX51_05850.
- MNXM727276 + MNXM8 + MNXM244 => MNXM13 + MNXM1104266 + MNXM10 in the cytosol_10. MNXR188441_c10, encoded by HLX51_05850.
- MNXM1104266 + MNXM738499 => MNXM727276 + MNXM731117 in the cytosol_10. MNXR111474_c10, encoded by HLX51_01105 and HLX51_03200 or HLX51_03985 or HLX51_11945 or HLX51_13790 or HLX51_14530.
- MNXM727276 + MNXM9096 => MNXM1105985 + MNXM1277 in the cytosol_10. MNXR190920_c10, no gene assigned.
- MNXM1105985 + MNXM1277 => MNXM727276 + MNXM9096 in the cytosol_10. MNXR190920_c10_r, no gene assigned.
- MNXM3 + MNXM727276 + MNXM3382 => MNXM11 + MNXM728294 + MNXM733470 in the cytosol_10. MNXR157256_c10, no gene assigned.
- MNXM728294 + MNXM737340 => MNXM1103622 in the cytosol_10. MNXR190613_c10_r, encoded by HLX51_09040.
- MNXM1103622 => MNXM728294 + MNXM737340 in the cytosol_10. MNXR190613_c10, encoded by HLX51_09040.
- H2O + MNXM737340 => MNXM1107192 in the cytosol_10. MNXR99705_c10, encoded by HLX51_04540.
- MNXM12236 + MNXM1107192 => MNXM46 + MNXM12233 in the cytosol_10. MNXR159576_c10, encoded by HLX51_08685.
- MNXM46 + MNXM1103428 => MNXM13 + MNXM73 + MNXM1104559 in the cytosol_10. MNXR189929_c10, encoded by HLX51_02635.
- H2O + MNXM258 + MNXM73 => MNXM9 + MNXM1219 in the cytosol_10. MNXR97218_c10, encoded by HLX51_10650.
- MNXM1219 => MNXM9 + MNXM736874 in the cytosol_10. MNXR153354_c10, encoded by HLX51_00060.
- MNXM736874 => H2O + MNXM611 in the cytosol_10. MNXR153359_c10, encoded by HLX51_06300.
- MNXM611 => H2O + MNXM1137688 in the cytosol_10. MNXR195432_c10, encoded by HLX51_03615.
- MNXM611 => H2O + MNXM1137687 in the cytosol_10. MNXR195433_c10, encoded by HLX51_03615.
- MNXM1 + MNXM738702 + MNXM736874 => MNXM5 + MNXM736788 in the cytosol_10. MNXR149699_c10_r, encoded by HLX51_03610.
- MNXM5 + 2 MNXM490899 => MNXM1 + MNXM738702 + MNXM729383 in the cytosol_10. MNXR100098_c10_r, encoded by HLX51_09665 or HLX51_10630 or HLX51_11500.
- 2 MNXM1 + H2O + MNXM1015 => MNXM13 + MNXM729302 + MNXM162802 in the cytosol_10. MNXR109033_c10, encoded by HLX51_05820 or HLX51_05825.
- MNXM1 + MNXM738783 => MNXM13 + MNXM1106156 in the cytosol_10. MNXR123164_c10, encoded by HLX51_04165 or HLX51_11210 and HLX51_13985.
- MNXM1106156 + MNXM46 => MNXM23 + MNXM1107904 in the cytosol_10. MNXR106756_c10_r, encoded by HLX51_04165 or HLX51_11210.
- MNXM1107904 => MNXM738783 in the cytosol_10. MNXR101657_c10_r, encoded by HLX51_07215.
- 2 MNXM1 + 2 MNXM738702 + MNXM19347 => 2 H2O + 2 MNXM5 + MNXM1093360 in the cytosol_10. MNXR112800_c10, encoded by HLX51_11605.
- MNXM5 + MNXM6020 => MNXM1 + MNXM738702 + MNXM1091872 in the cytosol_10. MNXR162568_c10_r, no gene assigned.
- MNXM1 + MNXM1101289 + MNXM4961 => MNXM11 + MNXM13 + MNXM662 in the cytosol_10. MNXR114031_c10, encoded by HLX51_02365.
- H2O + MNXM662 => MNXM9 + MNXM730135 in the cytosol_10. MNXR104823_c10, no gene assigned.
- H2O + MNXM730135 => MNXM1 + MNXM1104899 + MNXM962 in the cytosol_10. MNXR104901_c10, no gene assigned.
- MNXM3 + MNXM1104899 => MNXM1 + MNXM40333 + MNXM1104391 in the cytosol_10. MNXR188235_c10, encoded by HLX51_02370 or HLX51_02450.
- MNXM3 + MNXM1104391 => MNXM40333 + MNXM1101289 in the cytosol_10. MNXR103045_c10, encoded by HLX51_02370 or HLX51_02450.
- 2 MNXM40333 => MNXM3 + MNXM728294 in the cytosol_10. MNXR95450_c10_r, encoded by HLX51_13120.
- MNXM3 + MNXM1108206 => MNXM40333 + MNXM1177 in the cytosol_10. MNXR96085_c10, encoded by HLX51_12785.
- MNXM40333 + MNXM1177 => MNXM3 + MNXM1108206 in the cytosol_10. MNXR96085_c10_r, encoded by HLX51_12785.
- H2O + MNXM735438 + MNXM1108206 => MNXM729302 + MNXM732620 + MNXM46 in the cytosol_10. MNXR154806_c10, encoded by HLX51_04310 or HLX51_07485.
- MNXM741173 + MNXM46 => MNXM20 + MNXM1108206 in the cytosol_10. MNXR192556_c10_r, encoded by HLX51_04770 or HLX51_05375 or HLX51_10500.
- MNXM735438 + MNXM1108206 => MNXM1 + MNXM732620 + MNXM599 in the cytosol_10. MNXR96094_c10, encoded by HLX51_04310.
- MNXM1 + MNXM731940 => MNXM13 + MNXM727677 in the cytosol_10. MNXR145493_c10, encoded by HLX51_13985.
- MNXM727276 + MNXM727677 => MNXM1104266 + MNXM740696 in the cytosol_10. MNXR152849_c10_r, encoded by HLX51_03375 or HLX51_03980 or HLX51_06325 or HLX51_08350 or HLX51_08415 or HLX51_09190 or HLX51_11220 or HLX51_13975.
- MNXM1104266 + MNXM738494 => MNXM727276 + MNXM731112 in the cytosol_10. MNXR111478_c10, encoded by HLX51_01105 and HLX51_03200 or HLX51_03985 or HLX51_11945 or HLX51_13790 or HLX51_14530.
- MNXM3 + MNXM727276 + MNXM1137663 => MNXM11 + MNXM728294 + MNXM1104535 in the cytosol_10. MNXR195420_c10, no gene assigned.
- MNXM1277 + MNXM1104535 => MNXM727276 + MNXM730792 in the cytosol_10. MNXR190204_c10, encoded by HLX51_10890.
- MNXM727276 + MNXM1091888 => MNXM1104266 + MNXM2290 in the cytosol_10. MNXR159059_c10, no gene assigned.
- MNXM1104266 + MNXM731086 => MNXM727276 + MNXM731107 in the cytosol_10. MNXR111482_c10, encoded by HLX51_01105 and HLX51_03200 or HLX51_03985 or HLX51_11945 or HLX51_13790 or HLX51_14530.
- MNXM727276 + MNXM1091902 => MNXM1104266 + MNXM1093138 in the cytosol_10. MNXR159064_c10, no gene assigned.
- MNXM1104266 + MNXM1104405 => MNXM727276 + MNXM91783 in the cytosol_10. MNXR111520_c10, encoded by HLX51_01105 and HLX51_03200 or HLX51_03985 or HLX51_11945 or HLX51_13790 or HLX51_14530.
- MNXM727276 + MNXM1091890 => MNXM1104266 + MNXM1094273 in the cytosol_10. MNXR159066_c10, no gene assigned.
- MNXM1104266 + MNXM1106061 => MNXM727276 + MNXM739237 in the cytosol_10. MNXR111536_c10, encoded by HLX51_01105 and HLX51_03200 or HLX51_03985 or HLX51_11945 or HLX51_13790 or HLX51_14530.
- MNXM727276 + MNXM1091869 => MNXM1092828 + MNXM1104266 in the cytosol_10. MNXR159067_c10, no gene assigned.
- MNXM1092828 => MNXM1104661 in the cytosol_10. MNXR153841_c10, no gene assigned.
- MNXM1104266 + MNXM1277 => MNXM727276 + MNXM730606 in the cytosol_10. MNXR145929_c10_r, encoded by HLX51_09090 or HLX51_10890.
- MNXM727276 + MNXM1104585 => MNXM1104266 + MNXM1106156 in the cytosol_10. MNXR190496_c10, encoded by HLX51_01105 or HLX51_03200 or HLX51_03985 or HLX51_13790 or HLX51_14530.
- MNXM1104266 + MNXM729595 => MNXM26 + MNXM1103802 in the cytosol_10. MNXR190492_c10_r, encoded by HLX51_11935 and HLX51_11940.
- H2O + MNXM1103802 => MNXM1 + MNXM727276 + MNXM729595 in the cytosol_10. MNXR106949_c10, encoded by HLX51_11935 and HLX51_11940.
- MNXM1 + MNXM83 + MNXM1102546 => MNXM11 + MNXM7283 in the cytosol_10. MNXR112247_c10, encoded by HLX51_00245.
- MNXM83 + MNXM7283 => MNXM1 + MNXM11 + MNXM7286 in the cytosol_10. MNXR112248_c10, encoded by HLX51_00245.
- MNXM1 + MNXM738702 + MNXM17203 => MNXM5 + MNXM8527 in the cytosol_10. MNXR182036_c10, encoded by HLX51_04200.
- MNXM5 + MNXM6018 => MNXM1 + MNXM738702 + MNXM1091917 in the cytosol_10. MNXR162571_c10_r, no gene assigned.
- MNXM1 + MNXM10103 + MNXM735592 => MNXM1104082 + MNXM735910 in the cytosol_10. rxn90079_c10, encoded by HLX51_14835.
- MNXM1 + MNXM163192 + MNXM727182 => MNXM1103837 + cpd90013 in the cytosol_10. rxn90080_c10, encoded by HLX51_14835.
- 2 MNXM1 + MNXM742 => MNXM13 + MNXM729302 in the cytosol_10. MNXR96481_c10, no gene assigned.
- 2 MNXM1 + MNXM66 + MNXM728537 => MNXM740696 + MNXM732966 in the cytosol_10. MNXR135827_c10, encoded by HRD57_08290 and HRD57_01135.
- MNXM1 + MNXM1104529 + MNXM728567 => MNXM740696 + MNXM1107761 in the cytosol_10. MNXR146649_c10, encoded by HRD57_08290 and HRD57_01135.
- MNXM1 + MNXM8 + 2 MNXM726711 => MNXM10 + 2 MNXM726712 in the cytosol_10. MNXR106384_c10, no gene assigned.
- MNXM1 + MNXM957 + H2O => MNXM1714 in the cytosol_10. MNXR108046_c10_r, spontaneous (no gene).
- MNXM1714 => MNXM1 + MNXM957 + H2O in the cytosol_10. MNXR108046_c10, spontaneous (no gene).
- MNXM1 + MNXM737371 => MNXM13 + MNXM1105983 in the cytosol_10. MNXR108735_c10_r, encoded by HLX51_04480 and HLX51_04485.
- MNXM3 + MNXM60 + MNXM1105983 => MNXM1 + MNXM40333 + MNXM9 + MNXM737371 in the cytosol_10. MNXR134814_c10, encoded by HLX51_04480.
- MNXM1 + MNXM727276 + MNXM740144 => MNXM1104531 + MNXM1277 in the cytosol_10. MNXR190202_c10_r, no gene assigned.
- MNXM1104531 + MNXM1277 => MNXM727276 + MNXM740145 in the cytosol_10. MNXR153363_c10, encoded by HLX51_10890.
- MNXM727276 + MNXM8 + MNXM732866 => MNXM13 + MNXM10 + MNXM1104531 in the cytosol_10. MNXR188587_c10, encoded by HLX51_09090 or HLX51_10895.
- MNXM3 + MNXM727276 + MNXM1212 => MNXM11 + MNXM728294 + MNXM726805 in the cytosol_10. MNXR146487_c10, encoded by HLX51_08415 or HLX51_14865 or (HLX51_06640 and HLX51_06690).
- MNXM726805 => MNXM727276 + MNXM552 in the cytosol_10. MNXR145795_c10, encoded by HLX51_06645 or HLX51_08190.
- MNXM552 + MNXM811 => MNXM1 + MNXM11 + MNXM13 + MNXM2178 in the cytosol_10. MNXR97406_c10, encoded by HLX51_06635.
- MNXM1 + MNXM465 => H2O + MNXM252 in the cytosol_10. MNXR97428_c10_r, encoded by HLX51_00085.
- MNXM232 + MNXM252 => MNXM191 + MNXM235 in the cytosol_10. MNXR97418_c10, encoded by HLX51_00255.
- MNXM1104453 + MNXM235 => MNXM11 + MNXM1103557 in the cytosol_10. MNXR188600_c10_r, encoded by HLX51_14775.
- MNXM735438 + MNXM252 => MNXM732620 + MNXM235 in the cytosol_10. MNXR97426_c10, encoded by HLX51_00255.
- H2O + MNXM252 => MNXM1 + MNXM465 in the cytosol_10. MNXR97428_c10, encoded by HLX51_00085.
- MNXM1 + MNXM738702 + MNXM2124 => MNXM5 + MNXM694 in the cytosol_10. MNXR97797_c10_r, encoded by HLX51_12260.
- MNXM5 + MNXM1092446 => MNXM1 + MNXM738702 + MNXM1091891 in the cytosol_10. MNXR162573_c10_r, no gene assigned.
- MNXM1 + MNXM1103936 + MNXM1094915 => MNXM1102376 + MNXM1104522 in the cytosol_10. MNXR165700_c10_r, encoded by HLX51_03120.
- MNXM3 + MNXM741173 + MNXM1102376 => MNXM1 + MNXM40333 + MNXM9 + MNXM33047 in the cytosol_10. MNXR139056_c10, encoded by HLX51_12270.
- MNXM1 + MNXM738068 + MNXM29 => H2O + MNXM1093058 in the cytosol_10. MNXR157861_c10_r, no gene assigned.
- H2O + MNXM1093058 => MNXM1 + MNXM738068 + MNXM29 in the cytosol_10. MNXR157861_c10, no gene assigned.
- MNXM1 + MNXM29 + MNXM741664 => H2O + MNXM1093062 in the cytosol_10. MNXR157881_c10_r, no gene assigned.
- H2O + MNXM1093062 => MNXM1 + MNXM29 + MNXM741664 in the cytosol_10. MNXR157881_c10, no gene assigned.
- MNXM1 + MNXM29 + MNXM76 => H2O + MNXM1093063 in the cytosol_10. MNXR157886_c10_r, no gene assigned.
- H2O + MNXM1093063 => MNXM1 + MNXM29 + MNXM76 in the cytosol_10. MNXR157886_c10, no gene assigned.
- MNXM1 + MNXM60 => H2O + MNXM13 in the cytosol_10. MNXR100482_c10_r, encoded by HLX51_04535 (can also be spontaneous).
- MNXM1 + MNXM738702 + MNXM2124 => MNXM5 + MNXM737787 in the cytosol_10. MNXR101242_c10_r, encoded by HLX51_12260.
- MNXM5 + MNXM1092449 => MNXM1 + MNXM738702 + MNXM1091893 in the cytosol_10. MNXR162574_c10_r, no gene assigned.
- MNXM1 + MNXM1102376 => H2O + MNXM511 in the cytosol_10. MNXR188454_c10_r, encoded by HLX51_10175 or HLX51_11575.
- MNXM1 + MNXM9 + MNXM732471 => MNXM741175 + MNXM138 in the cytosol_10. MNXR102137_c10_r, encoded by HLX51_11285.
- MNXM741175 => MNXM114 + MNXM729302 in the cytosol_10. MNXR102218_c10, encoded by HLX51_13460.
- MNXM20 + MNXM741175 => MNXM741173 + MNXM1093051 in the cytosol_10. MNXR102220_c10, encoded by HLX51_11280.
- MNXM741173 + MNXM1093051 => MNXM20 + MNXM741175 in the cytosol_10. MNXR102220_c10_r, encoded by HLX51_11280.
- MNXM20 + MNXM741664 => MNXM741173 + MNXM730221 in the cytosol_10. MNXR126234_c10, encoded by HLX51_04770 or HLX51_05375 or HLX51_11390 or HLX51_11415.
- MNXM741173 + MNXM153 => MNXM20 + MNXM76 in the cytosol_10. MNXR105000_c10, encoded by HLX51_05375 or HLX51_11415.
- MNXM20 + MNXM729177 => MNXM741173 + MNXM1563 in the cytosol_10. MNXR104301_c10, encoded by HLX51_05295 or HLX51_07260 or HLX51_11280.
- MNXM3 + MNXM741173 + MNXM738068 => MNXM1 + MNXM40333 + MNXM9 + MNXM735669 in the cytosol_10. MNXR100074_c10, encoded by HLX51_09890.
- 2 MNXM1 + MNXM1093965 => MNXM741664 in the cytosol_10. MNXR160665_c10_r, no gene assigned.
- MNXM741664 => 2 MNXM1 + MNXM1093965 in the cytosol_10. MNXR160665_c10, no gene assigned.
- MNXM1 + MNXM162989 => MNXM114 in the cytosol_10. MNXR106886_c10_r, no gene assigned.
- 2 MNXM1 + MNXM738702 + MNXM20 => H2O + MNXM5 + MNXM770 in the cytosol_10. MNXR106443_c10_r, encoded by HLX51_02285 or HLX51_03970 or HLX51_04020 or HLX51_04390 or HLX51_05120 or HLX51_05640 or HLX51_05850 or HLX51_07650 or HLX51_08970 or HLX51_09130 or HLX51_10095 or HLX51_13265 or HLX51_13760 or HLX51_13905.
- MNXM5 + MNXM1092454 => MNXM1 + MNXM738702 + MNXM1091904 in the cytosol_10. MNXR162575_c10_r, no gene assigned.
- 2 MNXM1 + MNXM78362 => MNXM1108136 + MNXM726711 in the cytosol_10. MNXR134211_c10_r, encoded by HLX51_02295 or HLX51_04400.
- MNXM1108136 + MNXM5791 => 2 MNXM1 + MNXM249 + MNXM62700 in the cytosol_10. MNXR99472_c10, encoded by HLX51_02295.
- 2 MNXM1 + MNXM738702 + MNXM164 => H2O + MNXM5 + MNXM577 in the cytosol_10. MNXR106904_c10_r, encoded by HLX51_02785 or HLX51_13210.
- MNXM5 + MNXM1092452 => MNXM1 + MNXM738702 + MNXM1091903 in the cytosol_10. MNXR162576_c10_r, no gene assigned.
- 2 MNXM1 + MNXM738702 + MNXM217 => H2O + MNXM5 + MNXM371 in the cytosol_10. MNXR106982_c10_r, encoded by HLX51_02785 or HLX51_13210.
- MNXM5 + MNXM1092464 => MNXM1 + MNXM738702 + MNXM1091909 in the cytosol_10. MNXR162577_c10_r, no gene assigned.
- MNXM1 + MNXM738702 + MNXM461 => MNXM5 + MNXM740330 in the cytosol_10. MNXR107158_c10_r, encoded by HLX51_02945.
- MNXM5 + MNXM1092458 => MNXM1 + MNXM738702 + MNXM1091906 in the cytosol_10. MNXR162578_c10_r, no gene assigned.
- MNXM1 + MNXM738702 + MNXM730402 => MNXM5 + MNXM1103903 in the cytosol_10. MNXR145250_c10_r, encoded by HLX51_02945.
- MNXM5 + MNXM1092456 => MNXM1 + MNXM738702 + MNXM1091905 in the cytosol_10. MNXR162579_c10_r, no gene assigned.
- MNXM1 + MNXM39 + MNXM733142 => H2O + MNXM727853 in the cytosol_10. MNXR153575_c10_r, encoded by HLX51_08115 or HLX51_14375 or HLX51_14830.
- H2O + MNXM727853 => MNXM1 + MNXM39 + MNXM733142 in the cytosol_10. MNXR153575_c10, encoded by HLX51_08115 or HLX51_14375 or HLX51_14830.
- MNXM1 + MNXM738702 + MNXM732880 => MNXM5 + MNXM1118 in the cytosol_10. MNXR147598_c10_r, encoded by HLX51_06035.
- MNXM5 + MNXM1092462 => MNXM1 + MNXM738702 + MNXM1091908 in the cytosol_10. MNXR162580_c10_r, no gene assigned.
- MNXM1 + MNXM738702 + MNXM734122 => MNXM5 + MNXM733896 in the cytosol_10. MNXR191429_c10_r, encoded by HLX51_13625.
- MNXM5 + MNXM1092460 => MNXM1 + MNXM738702 + MNXM1091907 in the cytosol_10. MNXR162581_c10_r, no gene assigned.
- MNXM1 + MNXM738702 + MNXM737266 => H2O + MNXM5 + MNXM473 in the cytosol_10. MNXR152945_c10_r, encoded by HLX51_03970 or HLX51_04390 or HLX51_05120 or HLX51_07650 or HLX51_08970 or HLX51_09130 or HLX51_10095 or HLX51_13265 or HLX51_13760.
- MNXM5 + MNXM1092436 => MNXM1 + MNXM738702 + MNXM1091860 in the cytosol_10. MNXR162582_c10_r, no gene assigned.
- MNXM1 + MNXM738702 + MNXM732881 => MNXM5 + MNXM1118 in the cytosol_10. MNXR147597_c10_r, encoded by HLX51_02945 or HLX51_06035.
- MNXM5 + MNXM602 => MNXM1 + MNXM738702 + MNXM611 in the cytosol_10. MNXR104378_c10_r, encoded by HLX51_00050 or HLX51_03610.
- MNXM1 + MNXM738702 + MNXM858 => MNXM5 + MNXM880 in the cytosol_10. MNXR107603_c10_r, encoded by HLX51_06035.
- MNXM5 + MNXM735341 => MNXM1 + MNXM738702 + MNXM1107985 in the cytosol_10. MNXR107916_c10_r, encoded by HLX51_06035.
- 2 MNXM1 + MNXM738702 + MNXM735208 => H2O + MNXM5 + MNXM479 in the cytosol_10. MNXR95016_c10_r, encoded by HLX51_03970 or HLX51_04390 or HLX51_05120 or HLX51_07650 or HLX51_08970 or HLX51_09130 or HLX51_10095 or HLX51_13265 or HLX51_13760.
- MNXM5 + MNXM735225 => MNXM1 + MNXM738702 + MNXM3506 in the cytosol_10. MNXR110357_c10_r, encoded by HLX51_06035.
- 2 MNXM1 + MNXM738702 + MNXM645 => H2O + MNXM5 + MNXM1401 in the cytosol_10. MNXR94839_c10_r, encoded by HLX51_03970 or HLX51_04390 or HLX51_05120 or HLX51_07650 or HLX51_08970 or HLX51_09130 or HLX51_10095 or HLX51_13265 or HLX51_13760.
- MNXM5 + MNXM739671 => MNXM1 + MNXM738702 + MNXM4498 in the cytosol_10. MNXR141366_c10_r, encoded by HLX51_06035.
- MNXM1 + MNXM738702 + MNXM732894 => MNXM5 + MNXM169484 in the cytosol_10. MNXR148251_c10_r, encoded by HLX51_02945.
- MNXM5 + MNXM728537 => MNXM1 + MNXM738702 + MNXM728711 in the cytosol_10. MNXR135782_c10_r, encoded by HLX51_01050.
- MNXM1 + MNXM738702 + MNXM733010 => 2 H2O + MNXM5 + MNXM848 in the cytosol_10. MNXR105368_c10_r, encoded by HLX51_01930 or HLX51_02285 or HLX51_03970 or HLX51_04390 or HLX51_10095 or HLX51_13265 or HLX51_13760 or HLX51_13905 or HLX51_14310.
- MNXM5 + MNXM728703 => MNXM1 + MNXM738702 + MNXM5958 in the cytosol_10. MNXR135788_c10_r, encoded by HLX51_01050.
- MNXM1 + MNXM738702 + MNXM3794 => MNXM5 + MNXM2673 in the cytosol_10. MNXR109042_c10_r, encoded by HLX51_13625.
- H2O + MNXM5 + MNXM3099 => MNXM738702 + MNXM735438 + MNXM2035 in the cytosol_10. MNXR111821_c10_r, encoded by HLX51_14390.
- MNXM738702 + MNXM735438 + MNXM2035 => H2O + MNXM5 + MNXM3099 in the cytosol_10. MNXR111821_c10, encoded by HLX51_14390.
- MNXM5 + MNXM4926 => MNXM1 + MNXM738702 + MNXM1104695 in the cytosol_10. MNXR188800_c10_r, encoded by HLX51_01045 or HLX51_03990.
- MNXM727276 + MNXM1104695 => MNXM1104266 + MNXM1092836 in the cytosol_10. MNXR190103_c10_r, encoded by HLX51_14870.
- H2O + MNXM1092836 => MNXM1 + MNXM727276 + MNXM1043 in the cytosol_10. MNXR190980_c10, encoded by HLX51_12115.
- MNXM3 + MNXM727276 + MNXM1043 => MNXM1 + MNXM11 + MNXM728294 + MNXM1092836 in the cytosol_10. MNXR190996_c10, encoded by HLX51_04415 or HLX51_10635.
- MNXM735438 + MNXM1092836 => MNXM732620 + MNXM1104631 in the cytosol_10. MNXR151473_c10, encoded by HLX51_01095 or HLX51_03995 or HLX51_08370 or HLX51_08410 or HLX51_08995 or HLX51_09300 or HLX51_10030.
- 2 MNXM1 + MNXM738702 + MNXM3473 => H2O + MNXM5 + MNXM1633 in the cytosol_10. MNXR94841_c10_r, encoded by HLX51_03970 or HLX51_04390 or HLX51_05120 or HLX51_07650 or HLX51_08970 or HLX51_09130 or HLX51_10095 or HLX51_13265 or HLX51_13760.
- MNXM5 + MNXM162724 => MNXM1 + MNXM738702 + MNXM1103776 in the cytosol_10. MNXR188802_c10_r, encoded by HLX51_01045 or HLX51_03990.
- MNXM727276 + MNXM1103776 => MNXM1104266 + MNXM1104435 in the cytosol_10. MNXR190503_c10_r, encoded by HLX51_01105 and HLX51_03200 or HLX51_03985 or HLX51_11945 or HLX51_13790 or HLX51_14530.
- MNXM1 + MNXM1104266 + MNXM1104318 => MNXM727276 + MNXM735308 in the cytosol_10. MNXR109642_c10_r, encoded by HLX51_01105 and HLX51_03200 or HLX51_03985 or HLX51_11945 or HLX51_13790 or HLX51_14530.
- MNXM3 + MNXM727276 + MNXM458 => MNXM1 + MNXM11 + MNXM728294 + MNXM1104300 in the cytosol_10. MNXR147173_c10, encoded by HLX51_04415 or HLX51_06325 or HLX51_08350 or HLX51_08415 or HLX51_09190 or HLX51_10635.
- 2 MNXM1 + MNXM738702 + MNXM3287 => H2O + MNXM5 + MNXM4183 in the cytosol_10. MNXR105380_c10_r, encoded by HLX51_03970 or HLX51_04390 or HLX51_05120 or HLX51_07650 or HLX51_08970 or HLX51_09130 or HLX51_10095 or HLX51_13265 or HLX51_13760.
- MNXM5 + MNXM4930 => MNXM1 + MNXM738702 + MNXM1093448 in the cytosol_10. MNXR188806_c10_r, encoded by HLX51_01045 or HLX51_03990.
- MNXM727276 + MNXM1093448 => MNXM1104266 + MNXM1103616 in the cytosol_10. MNXR190498_c10_r, encoded by HLX51_01105 and HLX51_03200 or HLX51_03985 or HLX51_11945 or HLX51_13790 or HLX51_14530.
- MNXM8 + MNXM1103616 => MNXM1 + MNXM10 + MNXM1104717 in the cytosol_10. MNXR151211_c10_r, no gene assigned.
- 2 MNXM1 + MNXM738702 + MNXM730643 => H2O + MNXM5 + MNXM730543 in the cytosol_10. MNXR94929_c10_r, encoded by HLX51_03970 or HLX51_04390 or HLX51_05120 or HLX51_07650 or HLX51_08970 or HLX51_09130 or HLX51_10095 or HLX51_13265 or HLX51_13760.
- MNXM1 + MNXM39 + MNXM166598 => H2O + MNXM5015 in the cytosol_10. MNXR143543_c10_r, encoded by HLX51_08115 or HLX51_14375 or HLX51_14830.
- H2O + MNXM5015 => MNXM1 + MNXM39 + MNXM166598 in the cytosol_10. MNXR143543_c10, encoded by HLX51_08115 or HLX51_14375 or HLX51_14830.
- MNXM1 + MNXM39 + MNXM1102965 => H2O + MNXM1103590 in the cytosol_10. MNXR189541_c10_r, encoded by HLX51_03580.
- H2O + MNXM1103590 => MNXM1 + MNXM39 + MNXM1102965 in the cytosol_10. MNXR189541_c10, encoded by HLX51_03580.
- MNXM1102965 => MNXM4269 in the cytosol_10. MNXR189060_c10, encoded by HLX51_03580.
- MNXM4269 => H2O + MNXM397 in the cytosol_10. MNXR105370_c10, encoded by HLX51_03580.
- 3 H2O + MNXM397 => 2 MNXM1 + 3 MNXM9 + MNXM730300 in the cytosol_10. MNXR151842_c10, encoded by HLX51_09225.
- 2 MNXM1 + MNXM738702 + MNXM2800 => H2O + MNXM5 + MNXM831 in the cytosol_10. MNXR109317_c10_r, encoded by HLX51_02285 or HLX51_03970 or HLX51_04390 or HLX51_05120 or HLX51_05640 or HLX51_08970 or HLX51_10095 or HLX51_13265 or HLX51_13760 or HLX51_13905.
- MNXM1 + MNXM738702 + MNXM831 => MNXM5 + MNXM1994 in the cytosol_10. MNXR109407_c10_r, encoded by HLX51_06035.
- 2 MNXM1 + MNXM738702 + MNXM3331 => H2O + MNXM5 + MNXM4077 in the cytosol_10. MNXR109459_c10_r, encoded by HLX51_02285 or HLX51_02785 or HLX51_03970 or HLX51_04390 or HLX51_05640 or HLX51_07650 or HLX51_08970 or HLX51_09130 or HLX51_10095 or HLX51_13210 or HLX51_13265 or HLX51_13760 or HLX51_13905.
- H2O + MNXM8 + MNXM4077 => 2 MNXM1 + MNXM10 + MNXM3331 in the cytosol_10. MNXR95031_c10, encoded by HLX51_02785 or HLX51_13210.
- MNXM1 + MNXM735978 + MNXM729383 + MNXM5434 => 2 MNXM490899 + MNXM1622 in the cytosol_10. MNXR109550_c10_r, encoded by HLX51_07135.
- 2 MNXM490899 + MNXM1622 => MNXM1 + MNXM735978 + MNXM729383 + MNXM5434 in the cytosol_10. MNXR109550_c10, encoded by HLX51_07135.
- 2 MNXM1 + MNXM738702 + MNXM6362 => H2O + MNXM5 + MNXM6361 in the cytosol_10. MNXR109745_c10_r, encoded by HLX51_02285 or HLX51_02785 or HLX51_03970 or HLX51_04390 or HLX51_05640 or HLX51_07650 or HLX51_08970 or HLX51_09130 or HLX51_10095 or HLX51_13210 or HLX51_13265 or HLX51_13760 or HLX51_13905.
- 2 MNXM1 + MNXM738702 + MNXM4661 => H2O + MNXM5 + MNXM4040 in the cytosol_10. MNXR109746_c10_r, encoded by HLX51_02285 or HLX51_02785 or HLX51_03970 or HLX51_04390 or HLX51_05640 or HLX51_07650 or HLX51_08970 or HLX51_09130 or HLX51_10095 or HLX51_13210 or HLX51_13265 or HLX51_13760 or HLX51_13905.
- H2O + MNXM8 + MNXM4040 => 2 MNXM1 + MNXM10 + MNXM4661 in the cytosol_10. MNXR94915_c10, encoded by HLX51_02785 or HLX51_13210.
- MNXM1 + MNXM738702 + MNXM732149 => MNXM5 + 2 MNXM726899 in the cytosol_10. MNXR149288_c10_r, encoded by HLX51_10630.
- MNXM8 + 2 MNXM726899 => MNXM1 + MNXM10 + MNXM732149 in the cytosol_10. MNXR149285_c10, encoded by HLX51_10630.
- MNXM1 + MNXM738702 + MNXM936 => MNXM5 + MNXM582 in the cytosol_10. MNXR109861_c10_r, encoded by HLX51_09275.
- MNXM1 + MNXM738702 + MNXM310 => MNXM5 + MNXM732881 in the cytosol_10. MNXR145410_c10_r, encoded by HLX51_02035 or HLX51_02945.
- MNXM1 + MNXM738702 + MNXM733586 => MNXM5 + MNXM733956 in the cytosol_10. MNXR153351_c10_r, encoded by HLX51_11365.
- 2 MNXM1 + MNXM738702 + MNXM726760 => H2O + MNXM5 + MNXM2283 in the cytosol_10. MNXR111077_c10_r, encoded by HLX51_13210.
- H2O + MNXM8 + MNXM2283 => 2 MNXM1 + MNXM10 + MNXM726760 in the cytosol_10. MNXR111076_c10, encoded by HLX51_13210.
- MNXM1 + MNXM738702 + MNXM733553 => MNXM5 + MNXM740827 in the cytosol_10. MNXR147860_c10_r, encoded by HLX51_02945.
- MNXM1 + MNXM733114 + MNXM728026 => MNXM1104274 + MNXM735038 in the cytosol_10. MNXR148356_c10_r, encoded by HLX51_02480.
- MNXM1104274 + MNXM735038 => MNXM1 + MNXM733114 + MNXM728026 in the cytosol_10. MNXR148356_c10, encoded by HLX51_02480.
- 2 MNXM1 + MNXM738702 + MNXM737 => H2O + MNXM5 + MNXM2483 in the cytosol_10. MNXR111261_c10_r, encoded by HLX51_02785 or HLX51_13210.
- H2O + MNXM8 + MNXM2483 => 2 MNXM1 + MNXM10 + MNXM737 in the cytosol_10. MNXR111262_c10, encoded by HLX51_02285 or HLX51_03970 or HLX51_04020 or HLX51_04390 or HLX51_05120 or HLX51_05640 or HLX51_05775 or HLX51_05850 or HLX51_07650 or HLX51_08970 or HLX51_09130 or HLX51_10095 or HLX51_13265 or HLX51_13760 or HLX51_13905.
- MNXM1 + MNXM733032 + MNXM8675 => MNXM7696 + MNXM5258 in the cytosol_10. MNXR136195_c10_r, encoded by HLX51_14100.
- MNXM7696 + MNXM5258 => MNXM1 + MNXM733032 + MNXM8675 in the cytosol_10. MNXR136195_c10, encoded by HLX51_14100.
- MNXM1 + MNXM733032 + MNXM8674 => MNXM5258 + MNXM12742 in the cytosol_10. MNXR136196_c10_r, encoded by HLX51_14100.
- MNXM5258 + MNXM12742 => MNXM1 + MNXM733032 + MNXM8674 in the cytosol_10. MNXR136196_c10, encoded by HLX51_14100.
- MNXM1 + MNXM733032 + MNXM8673 => MNXM5258 + MNXM12741 in the cytosol_10. MNXR136197_c10_r, encoded by HLX51_14100.
- MNXM5258 + MNXM12741 => MNXM1 + MNXM733032 + MNXM8673 in the cytosol_10. MNXR136197_c10, encoded by HLX51_14100.
- MNXM1 + MNXM1103936 + MNXM257 + MNXM1105928 => MNXM234 + MNXM1107623 + MNXM1102150 in the cytosol_10. MNXR191201_c10_r, encoded by HLX51_00530 or HLX51_05250.
- MNXM234 + MNXM1107623 + MNXM1102150 => MNXM1 + MNXM1103936 + MNXM257 + MNXM1105928 in the cytosol_10. MNXR191201_c10, encoded by HLX51_00530 or HLX51_05250.
- MNXM1 + MNXM40333 + MNXM9 + MNXM732402 => MNXM3 + MNXM60 + MNXM90987 in the cytosol_10. MNXR148205_c10_r, encoded by HLX51_04165 or HLX51_11210.
- H2O + 2 MNXM3 + MNXM60 + MNXM37 => 2 MNXM1 + 2 MNXM40333 + MNXM9 + MNXM741173 + MNXM138 in the cytosol_10. MNXR96485_c10, encoded by HLX51_00095 or HLX51_02435 or (HLX51_00095 and HLX51_00100).
- MNXM1 + MNXM7058 => H2O + MNXM6119 in the cytosol_10. MNXR95055_c10_r, encoded by HLX51_05830.
- H2O + MNXM6119 => MNXM1 + MNXM7058 in the cytosol_10. MNXR95055_c10, encoded by HLX51_05830.
- 2 MNXM1 + MNXM738702 + MNXM5656 => H2O + MNXM5 + MNXM2968 in the cytosol_10. MNXR111838_c10_r, encoded by HLX51_03970 or HLX51_04390 or HLX51_05120 or HLX51_07650 or HLX51_08970 or HLX51_09130 or HLX51_10095 or HLX51_13265 or HLX51_13760.
- MNXM1 + MNXM29 + MNXM726965 => H2O + MNXM726749 in the cytosol_10. MNXR149049_c10_r, encoded by HLX51_10900.
- H2O + MNXM726749 => MNXM1 + MNXM29 + MNXM726965 in the cytosol_10. MNXR149049_c10, encoded by HLX51_10900.
- MNXM1 + MNXM124865 + MNXM1454 => MNXM123 in the cytosol_10. MNXR112153_c10_r, encoded by HLX51_04075 or HLX51_06890 or HLX51_07395.
- MNXM123 + MNXM733156 => MNXM738804 + MNXM1103841 in the cytosol_10. MNXR145603_c10, no gene assigned.
- MNXM1103841 + MNXM1676 => MNXM733156 + MNXM733066 in the cytosol_10. MNXR112794_c10_r, no gene assigned.
- MNXM733156 + MNXM733066 => MNXM1103841 + MNXM1676 in the cytosol_10. MNXR112794_c10, no gene assigned.
- H2O + MNXM3 + MNXM1676 => MNXM1 + MNXM11 + MNXM9 + MNXM1104411 in the cytosol_10. MNXR188840_c10, encoded by HLX51_00130.
- MNXM1 + MNXM738702 + MNXM2593 => MNXM5 + MNXM738759 in the cytosol_10. MNXR112467_c10_r, encoded by HLX51_13625.
- MNXM1 + MNXM738702 + MNXM5071 => MNXM5 + MNXM737068 in the cytosol_10. MNXR173195_c10_r, encoded by HLX51_02035 or HLX51_02945.
- MNXM1 + MNXM738702 + MNXM730690 => MNXM5 + MNXM740330 in the cytosol_10. MNXR173234_c10_r, encoded by HLX51_02945.
- MNXM1 + MNXM738702 + MNXM735718 => MNXM5 + MNXM740330 in the cytosol_10. MNXR173235_c10_r, encoded by HLX51_02945.
- MNXM1 + MNXM738702 + MNXM1093495 => MNXM5 + MNXM3963 in the cytosol_10. MNXR173259_c10_r, no gene assigned.
- MNXM3963 => MNXM25 + MNXM69 in the cytosol_10. MNXR173102_c10, encoded by HLX51_12710.
- MNXM25 + MNXM123 => MNXM124865 + MNXM820 in the cytosol_10. MNXR104382_c10_r, encoded by HLX51_06890.
- MNXM124865 + MNXM820 => MNXM25 + MNXM123 in the cytosol_10. MNXR104382_c10, encoded by HLX51_06890.
- MNXM123 => MNXM1 + MNXM124865 + MNXM1454 in the cytosol_10. MNXR112153_c10, encoded by HLX51_04075 or HLX51_06890 or HLX51_07395.
- H2O + MNXM1454 => MNXM159 + MNXM729302 in the cytosol_10. MNXR112157_c10, encoded by HLX51_04075 or HLX51_06890 or HLX51_07395.
- MNXM652 + MNXM1454 => MNXM738804 in the cytosol_10. MNXR112155_c10_r, encoded by HLX51_04075 or HLX51_06890 or HLX51_07395.
- MNXM738804 => MNXM652 + MNXM1454 in the cytosol_10. MNXR112155_c10, encoded by HLX51_04075 or HLX51_06890 or HLX51_07395.
- MNXM652 + MNXM739517 => MNXM1 + MNXM26 + MNXM738804 in the cytosol_10. MNXR152926_c10, encoded by HLX51_04075 or HLX51_07395.
- MNXM1 + MNXM738702 + MNXM732880 => MNXM5 + MNXM1255 in the cytosol_10. MNXR116013_c10_r, encoded by HLX51_02945 or HLX51_06035.
- MNXM1 + MNXM738702 + MNXM909 => MNXM5 + MNXM90191 in the cytosol_10. MNXR103108_c10_r, encoded by HLX51_02945.
- MNXM1 + MNXM738702 + MNXM310 => MNXM5 + MNXM909 in the cytosol_10. MNXR101007_c10_r, encoded by HLX51_02035 or HLX51_02945.
- H2O + MNXM8 + MNXM909 => 2 MNXM1 + MNXM10 + MNXM731834 in the cytosol_10. MNXR101019_c10, encoded by HLX51_02285 or HLX51_03970 or HLX51_04020 or HLX51_04390 or HLX51_05120 or HLX51_05640 or HLX51_05775 or HLX51_05850 or HLX51_07650 or HLX51_08970 or HLX51_09130 or HLX51_10095 or HLX51_13265 or HLX51_13760 or HLX51_13905.
- MNXM1 + MNXM738702 + MNXM936 => MNXM5 + MNXM34979 in the cytosol_10. MNXR173599_c10_r, encoded by HLX51_09275.
- MNXM1 + MNXM1105999 + MNXM731834 => H2O + MNXM1104008 in the cytosol_10. MNXR151354_c10_r, encoded by HRD57_00160.
- H2O + MNXM1104008 => MNXM1 + MNXM1105999 + MNXM731834 in the cytosol_10. MNXR151354_c10, encoded by HRD57_00160.
- MNXM1105999 => MNXM1105798 in the cytosol_10. MNXR111765_c10, encoded by HLX51_09820.
- MNXM1105798 => MNXM1105999 in the cytosol_10. MNXR111765_c10_r, encoded by HLX51_09820.
- H2O + MNXM1105999 => MNXM26 + MNXM1104065 in the cytosol_10. MNXR190617_c10, encoded by HLX51_08860.
- H2O + MNXM1104065 => MNXM729302 + MNXM1107898 in the cytosol_10. MNXR115917_c10, encoded by HLX51_14885.
- MNXM37 + MNXM1107898 => MNXM741173 + MNXM1104065 in the cytosol_10. MNXR144996_c10, encoded by HLX51_08090.
- MNXM1104065 => MNXM1104944 in the cytosol_10. MNXR188639_c10_r, encoded by HLX51_09820.
- MNXM1104944 => MNXM1104065 in the cytosol_10. MNXR188639_c10, encoded by HLX51_09820.
- MNXM741173 + MNXM255 => MNXM729302 + MNXM2141 in the cytosol_10. MNXR107070_c10, encoded by HLX51_08090 and HLX51_08095 and HLX51_08100.
- MNXM741173 + MNXM817 => MNXM730 + MNXM741175 in the cytosol_10. MNXR102221_c10, encoded by HLX51_11270.
- MNXM741173 + MNXM361 => MNXM20 + MNXM840 in the cytosol_10. MNXR97074_c10, encoded by HLX51_07905.
- MNXM20 + MNXM741553 => MNXM741173 + MNXM315 in the cytosol_10. MNXR146599_c10, encoded by HLX51_11415.
- MNXM741173 + MNXM315 => MNXM20 + MNXM741553 in the cytosol_10. MNXR146599_c10_r, encoded by HLX51_11415.
- MNXM20 + MNXM282 => MNXM741173 + MNXM434 in the cytosol_10. MNXR107118_c10, encoded by HLX51_05855.
- H2O + MNXM8 + MNXM434 => 2 MNXM1 + MNXM10 + MNXM1949 in the cytosol_10. MNXR110697_c10, encoded by HLX51_05775 or HLX51_09130 or HLX51_13760.
- MNXM735438 + MNXM162674 + MNXM1949 => MNXM1 + H2O + MNXM1105927 + MNXM726339 + MNXM69 in the cytosol_10. MNXR99494_c10, encoded by HLX51_12890.
- MNXM25 + MNXM69 => MNXM3963 in the cytosol_10. MNXR173102_c10_r, encoded by HLX51_12710.
- MNXM3963 => H2O + MNXM1092518 in the cytosol_10. MNXR173260_c10, encoded by HLX51_08955.
- H2O + MNXM1092518 => MNXM162 in the cytosol_10. MNXR191428_c10_r, encoded by HLX51_08955.
- MNXM162 => MNXM1107753 in the cytosol_10. MNXR191572_c10_r, encoded by HLX51_08955.
- MNXM1107753 => MNXM3963 in the cytosol_10. MNXR173177_c10, encoded by HLX51_08955.
- MNXM3963 => MNXM1107753 in the cytosol_10. MNXR173177_c10_r, encoded by HLX51_08955.
- H2O + MNXM1092518 => MNXM3963 in the cytosol_10. MNXR173260_c10_r, encoded by HLX51_08955.
- MNXM726339 + MNXM1104702 => H2O + MNXM3379 in the cytosol_10. MNXR190084_c10, encoded by HLX51_04255.
- MNXM735438 + MNXM1107623 + MNXM1949 => MNXM1 + H2O + MNXM1105927 + MNXM726339 + MNXM69 in the cytosol_10. MNXR192426_c10, encoded by HLX51_12890.
- MNXM3 + MNXM741173 + MNXM33047 => MNXM1 + MNXM40333 + MNXM9 + MNXM723237 in the cytosol_10. MNXR135408_c10, encoded by HLX51_12270.
- MNXM40333 + MNXM1102191 => MNXM3 + MNXM1103302 in the cytosol_10. MNXR190870_c10_r, encoded by HLX51_10580.
- MNXM3 + MNXM266 => MNXM40333 + MNXM411 in the cytosol_10. MNXR97053_c10, encoded by HLX51_10580.
- MNXM40333 + MNXM411 => MNXM3 + MNXM266 in the cytosol_10. MNXR97053_c10_r, encoded by HLX51_10580.
- H2O + MNXM266 => MNXM9 + MNXM704 in the cytosol_10. MNXR102033_c10, encoded by HLX51_10110.
- MNXM9 + MNXM935 => MNXM732487 + MNXM1108138 in the cytosol_10. MNXR146182_c10, encoded by HLX51_04205.
- MNXM733114 + MNXM1108138 => MNXM9 + MNXM647 in the cytosol_10. MNXR146176_c10_r, no gene assigned.
- MNXM9 + MNXM1104207 => MNXM761 + MNXM1103205 in the cytosol_10. MNXR188732_c10, no gene assigned.
- MNXM761 + MNXM1103205 => MNXM9 + MNXM1104207 in the cytosol_10. MNXR188732_c10_r, no gene assigned.
- MNXM1104207 + MNXM1101474 => MNXM1 + MNXM1103302 + MNXM1102128 in the cytosol_10. MNXR189000_c10, encoded by HLX51_06245.
- MNXM1102128 + MNXM728861 => MNXM1104702 + MNXM1105911 in the cytosol_10. MNXR152267_c10_r, encoded by HLX51_00365.
- MNXM1102128 + MNXM739669 => MNXM1104529 + MNXM732762 in the cytosol_10. MNXR151860_c10_r, encoded by HLX51_10745.
- MNXM1104529 + MNXM732173 => MNXM1 + MNXM1102128 + MNXM728116 in the cytosol_10. MNXR146659_c10, encoded by HLX51_10745.
- MNXM1102128 + MNXM728115 => MNXM1104529 + MNXM732171 in the cytosol_10. MNXR146661_c10_r, encoded by HLX51_10745.
- MNXM732761 + MNXM1104529 => MNXM1 + MNXM1102128 + MNXM739668 in the cytosol_10. MNXR151858_c10, encoded by HLX51_10745.
- MNXM1102128 + MNXM1136 => MNXM1 + MNXM733032 + MNXM728269 in the cytosol_10. MNXR135618_c10_r, encoded by HLX51_00365.
- MNXM1104529 => MNXM1101258 in the cytosol_10. MNXR151539_c10, encoded by HLX51_14085.
- H2O + MNXM1101258 => MNXM1102128 + MNXM1105881 in the cytosol_10. MNXR152324_c10, encoded by HLX51_14085.
- MNXM1101258 => MNXM1104529 in the cytosol_10. MNXR151539_c10_r, encoded by HLX51_14085.
- MNXM1104529 + MNXM732171 => MNXM1102128 + MNXM728115 in the cytosol_10. MNXR146661_c10, encoded by HLX51_10745.
- MNXM1103428 + MNXM1104207 => MNXM1 + MNXM1103302 + MNXM1104559 in the cytosol_10. MNXR189682_c10, encoded by HLX51_10580.
- MNXM9 + MNXM420 => MNXM386 + MNXM1108138 in the cytosol_10. MNXR146568_c10, encoded by HLX51_03810.
- MNXM732487 + MNXM1108138 => MNXM9 + MNXM935 in the cytosol_10. MNXR146182_c10_r, encoded by HLX51_04205.
- MNXM9 + MNXM1103104 => MNXM158 + MNXM1103205 in the cytosol_10. MNXR133772_c10, encoded by HLX51_03810.
- MNXM158 + MNXM1103205 => MNXM9 + MNXM1103104 in the cytosol_10. MNXR133772_c10_r, encoded by HLX51_03810.
- MNXM394 + MNXM1103104 => MNXM1 + MNXM152 + MNXM1104823 in the cytosol_10. MNXR190950_c10, encoded by HLX51_06245.
- MNXM40333 + MNXM152 => MNXM3 + MNXM257 in the cytosol_10. MNXR97804_c10_r, encoded by HLX51_12035.
- H2O + MNXM257 => MNXM9 + MNXM420 in the cytosol_10. MNXR102035_c10, encoded by HLX51_10110.
- MNXM9 + MNXM1101283 => MNXM1 + MNXM216 + MNXM1103205 in the cytosol_10. MNXR188678_c10, encoded by HLX51_04205.
- MNXM1103205 + MNXM1102325 => MNXM9 + MNXM733458 in the cytosol_10. MNXR189834_c10_r, encoded by HLX51_04205.
- MNXM9 + MNXM733458 => MNXM1103205 + MNXM1102325 in the cytosol_10. MNXR189834_c10, encoded by HLX51_04205.
- MNXM9 + MNXM1102169 => MNXM1 + MNXM274 + MNXM1103205 in the cytosol_10. MNXR188521_c10, encoded by HLX51_04205.
- H2O + MNXM3 + MNXM1104453 + MNXM274 => MNXM1 + MNXM11 + MNXM40333 + MNXM9 + MNXM1108016 in the cytosol_10. MNXR188489_c10, encoded by HLX51_08800.
- MNXM40333 + MNXM1103285 => MNXM3 + MNXM1101285 in the cytosol_10. MNXR188119_c10_r, encoded by HLX51_00115.
- MNXM2902 + MNXM3 => MNXM1 + MNXM40333 + MNXM737414 in the cytosol_10. MNXR97092_c10, no gene assigned.
- MNXM40333 + MNXM1103553 => MNXM3 + MNXM1103285 in the cytosol_10. MNXR190718_c10_r, encoded by HLX51_12280.
- MNXM3 + MNXM1103285 => 2 MNXM1 + MNXM728294 + MNXM1189 in the cytosol_10. MNXR188099_c10, encoded by HLX51_14630.
- MNXM1103285 + MNXM733602 => MNXM1104188 + MNXM1107957 in the cytosol_10. MNXR147133_c10_r, encoded by HLX51_00365.
- MNXM1107957 + MNXM7606 => MNXM1 + MNXM733602 + MNXM733324 in the cytosol_10. MNXR135291_c10, encoded by HLX51_04410.
- MNXM733602 + MNXM728743 => MNXM1107957 + MNXM7606 in the cytosol_10. MNXR148537_c10, encoded by HLX51_04410.
- MNXM1107957 + MNXM7606 => MNXM733602 + MNXM728743 in the cytosol_10. MNXR148537_c10_r, encoded by HLX51_04410.
- MNXM3132 + MNXM3 => MNXM1 + MNXM40333 + MNXM731668 in the cytosol_10. MNXR97094_c10, no gene assigned.
- MNXM40333 + MNXM1101474 => MNXM3 + MNXM1102128 in the cytosol_10. MNXR188501_c10_r, encoded by HLX51_12280.
- MNXM3 + MNXM736654 => MNXM40333 + MNXM436 in the cytosol_10. MNXR153326_c10, encoded by HLX51_00115.
- MNXM40333 + MNXM1103718 => MNXM3 + MNXM1102191 in the cytosol_10. MNXR188503_c10_r, encoded by HLX51_12280.
- MNXM1102191 + MNXM741333 => H2O + MNXM411 + MNXM729075 in the cytosol_10. MNXR146330_c10, encoded by HLX51_01870 or (HLX51_01870 and HLX51_01875).
- MNXM741334 + MNXM1102191 => H2O + MNXM411 + MNXM729079 in the cytosol_10. MNXR146329_c10, encoded by HLX51_01870 and HLX51_01875.
- MNXM3 + MNXM733934 => MNXM13 + MNXM40333 + MNXM9 + MNXM83 in the cytosol_10. MNXR153392_c10, encoded by HLX51_03410.
- MNXM40333 + MNXM394 => MNXM3 + MNXM152 in the cytosol_10. MNXR101937_c10_r, encoded by HLX51_12280.
- MNXM3 + MNXM1091982 => MNXM40333 + MNXM9 + MNXM511 in the cytosol_10. MNXR153621_c10, encoded by HLX51_04735.
- MNXM40333 + MNXM344 => MNXM3 + MNXM436 in the cytosol_10. MNXR96118_c10_r, encoded by HLX51_12280.
- MNXM3 + MNXM732052 => MNXM1 + MNXM40333 + MNXM727604 in the cytosol_10. MNXR100328_c10, encoded by HLX51_06275.